One subsystem of AGORA2 Cutibacterium acnes HL072PA2, a genome-scale metabolic model of Cutibacterium acnes HL072PA2, version 2.01: 13 reactions and 19 genes.

1. 3-deoxy-D-arabino-heptulosonate 7-phosphate synthetase, EC 4.1.2.15
   D-Erythrose 4-phosphate + H2O + Phosphoenolpyruvate → 2-Dehydro-3-deoxy-D-arabino-heptonate 7-phosphate + phosphate  (cytosol)
   Genes: HMPREF9573_RS00520 and unknown genes

2. 3-dehydroquinate synthase, EC 4.2.3.4
   2-Dehydro-3-deoxy-D-arabino-heptonate 7-phosphate → 3-Dehydroquinate + phosphate  (cytosol)
   Genes: HMPREF9573_RS02655 or WP_002515707.1 or WP_002516868.1

3. 3-dehydroquinate dehydratase, irreversible, EC 4.2.1.10
   3-Dehydroquinate → 3-Dehydroshikimate + H2O  (cytosol)
   Genes: HMPREF9573_RS06260 or WP_002516132.1

4. shikimate dehydrogenase, EC 1.1.1.25
   3-Dehydroshikimate + H+ + NADPH ⇌ NADP+ + Shikimate  (cytosol)
   Genes: HMPREF9573_RS02640 or WP_002516773.1

5. shikimate kinase, EC 2.7.1.71
   ATP + Shikimate → ADP + H+ + Shikimate 5-phosphate  (cytosol)
   Genes: 765075.3.1902_1.peg

6. 3-phosphoshikimate 1-carboxyvinyltransferase, EC 2.5.1.19
   Phosphoenolpyruvate + Shikimate 5-phosphate ⇌ 5-O-(1-Carboxyvinyl)-3-phosphoshikimate + phosphate  (cytosol)
   Genes: 765075.3.1814_6.peg

7. chorismate synthase, EC 4.2.3.5
   5-O-(1-Carboxyvinyl)-3-phosphoshikimate → chorismate + phosphate  (cytosol)
   Genes: 765075.3.1903_9.peg

8. chorismate mutase, EC 5.4.99.5
   chorismate → Prephenate  (cytosol)
   Genes: 765075.3.768_10.peg

9. L-arogenate:2-oxoglutarate aminotransferase, EC 2.6.1.57
   L-Arogenate + Oxaloacetate ⇌ L-aspartate + Prephenate  (cytosol)
   Genes: 765075.3.1932_20.peg or 765075.3.2222_21.peg or 765075.3.2223_21.peg or 765075.3.583_17.peg

10. 2-hydroxy-6-ketonona-2,4-dienedioic acid hydrolase, EC 3.7.1.-
   H2O + 2-Hydroxy-6-oxonona-2,4-diene-1,9-dioate → H+ + 2-Oxopent-4-enoate + Succinate  (cytosol)
   Genes: HMPREF9573_RS10510

11. 2-hydroxy-6-ketononotrienedioate hydrolase, EC 3.7.1.14
   H2O + 2-hydroxy-6-ketononatrienedioate → Fumarate + H+ + 2-Oxopent-4-enoate  (cytosol)
   Genes: HMPREF9573_RS10510

12. Phenylalanine Transaminase, EC 2.6.1.1, 2.6.1.42, 2.6.1.5, 2.6.1.57, 2.6.1.58, 2.6.1.9
   2-Oxoglutarate + L-phenylalanine ⇌ L-glutamate + keto-phenylpyruvate  (cytosol)
   Genes: 765075.3.1932_20.peg or 765075.3.2222_21.peg or 765075.3.2223_21.peg or 765075.3.583_17.peg

13. L-Phenylalanine ammonia-lyase
   L-phenylalanine ⇌ trans-Cinnamate + Ammonium  (cytosol)
   Genes: HMPREF9573_RS06505 or WP_002518175.1

Genes: 765075.3.768_10.peg, 765075.3.1903_9.peg, HMPREF9573_RS00520, HMPREF9573_RS02655, WP_002515707.1, WP_002516868.1, HMPREF9573_RS06260, WP_002516132.1, HMPREF9573_RS10510, 765075.3.1932_20.peg, 765075.3.2222_21.peg, 765075.3.2223_21.peg, 765075.3.583_17.peg, 765075.3.1814_6.peg, HMPREF9573_RS06505, WP_002518175.1, HMPREF9573_RS02640, WP_002516773.1, 765075.3.1902_1.peg

Subsystem: Phenylalanine metabolism